GCA_000010425.1 (dienerlab/2026_strain_course): glycolysis IV (plant cytosol)
Organism: an organism or community that the file does not name
34 reactions and 7 genes.

reaction | equation | compartment | EC | gene rule | PMID
rxn00459_c0: 2-phospho-D-glycerate hydro-lyase (phosphoenolpyruvate-forming) | 2-Phospho-D-glycerate <=> H2O + Phosphoenolpyruvate | cytosol | 4.2.1.11 | AP009256_1_666 | -
rxn00148_c0: ATP:pyruvate 2-O-phosphotransferase | H+ + ADP + Phosphoenolpyruvate => Pyruvate + ATP | cytosol | 2.7.1.40 | AP009256_1_699 | -
rxn00304_c0: GTP:pyruvate 2-O-phosphotransferase | H+ + Phosphoenolpyruvate + GDP => Pyruvate + GTP | cytosol | 2.7.1.40 | AP009256_1_699 | -
rxn00411_c0: CTP:pyruvate 2-O-phosphotransferase | H+ + Phosphoenolpyruvate + CDP => Pyruvate + CTP | cytosol | 2.7.1.40 | AP009256_1_699 | -
rxn00554_c0: CTP:D-fructose-6-phosphate 1-phosphotransferase | CTP + D-fructose-6-phosphate => H+ + CDP + D-fructose-1,6-bisphosphate | cytosol | 2.7.1.11 | - | -
rxn00786_c0: D-fructose-1,6-bisphosphate D-glyceraldehyde-3-phosphate-lyase (glycerone-phosphate-forming) | D-fructose-1,6-bisphosphate <=> Glycerone-phosphate + Glyceraldehyde3-phosphate | cytosol | 4.1.2.13 | AP009256_1_68 | -
rxn00747_c0: D-glyceraldehyde-3-phosphate aldose-ketose-isomerase | Glyceraldehyde3-phosphate <=> Glycerone-phosphate | cytosol | 5.3.1.1 | AP009256_1_865 | -
rxn01334_c0: Sedoheptulose 1,7-bisphosphate D-glyceraldehyde-3-phosphate-lyase | Sedoheptulose 1,7-bisphosphate <=> D-Erythrose4-phosphate + Glycerone-phosphate | cytosol | 4.1.2.13 | AP009256_1_68 | -
rxn01870_c0: D-Fructose 1-phosphate D-glyceraldehyde-3-phosphate-lyase | D-fructose-1-phosphate <=> Glycerone-phosphate + D-Glyceraldehyde | cytosol | 4.1.2.13 | AP009256_1_68 | -
rxn15116_c0: beta-D-fructose-1,6-bisphosphate D-glyceraldehyde-3-phosphate-lyase (glycerone-phosphate-forming) | 1,6-di-O-phosphonato-beta-D-fructofuranose <=> Glycerone-phosphate + Glyceraldehyde3-phosphate | cytosol | 4.1.2.13 | AP009256_1_68 | -
rxn00781_c0: D-Glyceraldehyde-3-phosphate:NAD+ oxidoreductase(phosphorylating) | Phosphate + NAD + Glyceraldehyde3-phosphate <=> H+ + NADH + 1,3-Bisphospho-D-glycerate | cytosol | 1.2.1.12 | AP009256_1_1121 | -
rxn01100_c0: ATP:3-phospho-D-glycerate 1-phosphotransferase | ATP + 3-Phosphoglycerate <=> ADP + 1,3-Bisphospho-D-glycerate | cytosol | 2.7.2.3 | AP009256_1_866 | -
rxn01346_c0: CTP:Sedoheptulose 7-phosphate 1-phosphotransferase | CTP + Sedoheptulose7-phosphate => H+ + CDP + Sedoheptulose 1,7-bisphosphate | cytosol | 2.7.1.11 | - | -
rxn02315_c0: CTP:D-Tagatose 6-phosphate 1-phosphotransferase | CTP + D-Tagatose 6-phosphate => H+ + CDP + D-Tagatose 1,6-biphosphate | cytosol | 2.7.1.11 | - | -
rxn15063_c0: CTP:D-fructose-6-phosphate 1-phosphotransferase | CTP + 6-O-phosphonato-beta-D-fructofuranose => H+ + CDP + 1,6-di-O-phosphonato-beta-D-fructofuranose | cytosol | 2.7.1.11 | - | -
rxn00460_c0: UTP:pyruvate 2-O-phosphotransferase | H+ + UDP + Phosphoenolpyruvate => Pyruvate + UTP | cytosol | 2.7.1.40 | AP009256_1_699 | -
rxn00556_c0: UTP:D-fructose-6-phosphate 1-phosphotransferase | UTP + D-fructose-6-phosphate => H+ + UDP + D-fructose-1,6-bisphosphate | cytosol | 2.7.1.11 | - | -
rxn01347_c0: UTP:Sedoheptulose 7-phosphate 1-phosphotransferase | UTP + Sedoheptulose7-phosphate => H+ + UDP + Sedoheptulose 1,7-bisphosphate | cytosol | 2.7.1.11 | - | -
rxn02316_c0: UTP:D-Tagatose 6-phosphate 1-phosphotransferase | UTP + D-Tagatose 6-phosphate => H+ + UDP + D-Tagatose 1,6-biphosphate | cytosol | 2.7.1.11 | - | -
rxn15065_c0: UTP:D-fructose-6-phosphate 1-phosphotransferase | UTP + 6-O-phosphonato-beta-D-fructofuranose => H+ + UDP + 1,6-di-O-phosphonato-beta-D-fructofuranose | cytosol | 2.7.1.11 | - | -
rxn00517_c0: ITP:pyruvate 2-O-phosphotransferase | H+ + Phosphoenolpyruvate + IDP => Pyruvate + ITP | cytosol | 2.7.1.40 | AP009256_1_699 | -
rxn00557_c0: ITP:D-fructose-6-phosphate 1-phosphotransferase | ITP + D-fructose-6-phosphate => H+ + IDP + D-fructose-1,6-bisphosphate | cytosol | 2.7.1.11 | - | -
rxn01348_c0: ITP:Sedoheptulose 7-phosphate 1-phosphotransferase | ITP + Sedoheptulose7-phosphate => H+ + IDP + Sedoheptulose 1,7-bisphosphate | cytosol | 2.7.1.11 | - | -
rxn02317_c0: ITP:D-Tagatose 6-phosphate 1-phosphotransferase | ITP + D-Tagatose 6-phosphate => H+ + IDP + D-Tagatose 1,6-biphosphate | cytosol | 2.7.1.11 | - | -
rxn15066_c0: ITP:D-fructose-6-phosphate 1-phosphotransferase | ITP + 6-O-phosphonato-beta-D-fructofuranose => H+ + IDP + 1,6-di-O-phosphonato-beta-D-fructofuranose | cytosol | 2.7.1.11 | - | -
rxn00840_c0: dATP:pyruvate 2-O-phosphotransferase | H+ + Phosphoenolpyruvate + dADP => Pyruvate + dATP | cytosol | 2.7.1.40 | AP009256_1_699 | -
rxn01354_c0: dGTP:pyruvate 2-O-phosphotransferase | H+ + Phosphoenolpyruvate + dGDP => Pyruvate + dGTP | cytosol | 2.7.1.40 | AP009256_1_699 | -
rxn01667_c0: NTP:pyruvate O2-phosphotransferase | H+ + Phosphoenolpyruvate + NDP => Pyruvate + NTP | cytosol | 2.7.1.40 | AP009256_1_699 | -
rxn00545_c0: ATP:D-fructose-6-phosphate 1-phosphotransferase | ATP + D-fructose-6-phosphate => H+ + ADP + D-fructose-1,6-bisphosphate | cytosol | 2.7.1.11 | - | -
rxn01106_c0: 2-Phospho-D-glycerate 2,3-phosphomutase | 2-Phospho-D-glycerate <=> 3-Phosphoglycerate | cytosol | 5.4.2.11 | AP009256_1_389 | -
rxn01343_c0: ATP:Sedoheptulose 7-phosphate 1-phosphotransferase | ATP + Sedoheptulose7-phosphate => H+ + ADP + Sedoheptulose 1,7-bisphosphate | cytosol | 2.7.1.11 | - | -
rxn02314_c0: ATP:D-tagatose-6-phosphate 1-phosphotransferase | ATP + D-Tagatose 6-phosphate => H+ + ADP + D-Tagatose 1,6-biphosphate | cytosol | 2.7.1.11 | - | -
rxn02936_c0: 3-Phospho-D-erythronate hydro-lyase | 3-Phospho-D-erythronate <=> H2O + Phosphoenol-4-deoxy-3-tetrulosonate | cytosol | 4.2.1.11 | AP009256_1_666 | -
rxn15493_c0: ATP:D-fructose-6-phosphate 1-phosphotransferase | ATP + 6-O-phosphonato-beta-D-fructofuranose => H+ + ADP + 1,6-di-O-phosphonato-beta-D-fructofuranose | cytosol | 2.7.1.11 | - | -